868129.3 (emmamglass/bacterialvaginosis_interactions): Phenylalanine, tyrosine and tryptophan biosynthesis
Organism: Prevotella bivia DSM 20514
16 reactions and 13 genes.
The model file names no subsystems; reactions are grouped by the subsystem or pathway that their identifiers have in BiGG, VMH, KEGG or MetaCyc, so a group may be only a fragment of its pathway.
Identifiers like pmz:HMPREF0659_A6714 are KEGG genes, often of other species, which seem to stand in for this genome's matching genes.

- Shikimate + NADP ⇌ NADPH + H+ + 3-Dehydroshikimate in the cytosol. Shikimate 5-Dehydrogenase (EC 1.1.1.25, 1.1.1.282), encoded by pmz:HMPREF0659_A6714 or ptp:RCA23_c30470.
- 5-Dehydroquinate ⇌ 3-Dehydroshikimate + H2O in the cytosol. 3-DEHYDROQUINATE-DEHYDRATASE-RXN (EC 4.2.1.10), encoded by pit:PIN17_A0738.
- Pretyrosine + Oxaloacetate ⇌ L-Aspartate + Prephenate in the cytosol. L-arogenate:2-oxoglutarate aminotransferase (EC 2.6.1.57, 2.6.1.78), encoded by mdv:C5Q96_00430.
- NAD + Prephenate → NADH + CO2 + p-hydroxyphenylpyruvate in the cytosol. Prephenate:NAD+ oxidoreductase(decarboxylating) (EC 1.3.1.12), no gene assigned.
- Prephenate + H+ → H2O + CO2 + Phenylpyruvate in the cytosol. Prephenate Hydro-Lyase (Decarboxylating; Phenylpyruvate-Forming) (EC 4.2.1.51, 4.2.1.91), no gene assigned.
- ATP + Shikimate ⇌ ADP + H+ + 3-phosphoshikimate in the cytosol. ATP:shikimate 3-phosphotransferase (EC 2.7.1.71), encoded by poc:NCTC13071_00438.
- Phosphoenolpyruvate + 3-phosphoshikimate → 5-O--1-Carboxyvinyl-3-phosphoshikimate + Phosphate in the cytosol. 3-Phosphoshikimate 1-Carboxyvinyltransferase (EC 2.5.1.19), encoded by pfus:ADJ77_04100 or emg:BBD33_02220.
- 5-O--1-Carboxyvinyl-3-phosphoshikimate → Phosphate + Chorismate in the cytosol. Chorismate Synthase (EC 4.2.3.5), encoded by pje:CRM71_03080.
- Chorismate → Prephenate in the cytosol. Chorismate Mutase (EC 5.4.99.5), encoded by pdn:HMPREF9137_1471.
- L-Glutamine + Chorismate → Pyruvate + L-Glutamate + H+ + Anthranilate in the cytosol. ANS (EC 4.1.3.27), encoded by pit:PIN17_A1708.
- Anthranilate + PRPP → N-5-phosphoribosyl-anthranilate + PPi + H+ in the cytosol. ANPRT (EC 2.4.2.18), encoded by daa:AKL17_1428.
- N-5-phosphoribosyl-anthranilate ⇌ 1-(2-carboxyphenylamino)-1-deoxyribulose 5-phosphate in the cytosol. Pra Isomerase (EC 5.3.1.24), encoded by poc:NCTC13071_01925.
- 1-(2-carboxyphenylamino)-1-deoxyribulose 5-phosphate + H+ → Indoleglycerol phosphate + H2O + CO2 in the cytosol. 1-(2-Carboxyphenylamino)-1-Deoxy-D-Ribulose-5-Phosphate Carboxy-Lyase(Cyclizing) (EC 4.1.1.48), no gene assigned.
- NH3 + Chorismate → H2O + Pyruvate + H+ + Anthranilate in the cytosol. Chorismate Pyruvate-Lyase (Amino-Accepting; Anthranilate-Forming) (EC 4.1.3.27), encoded by pit:PIN17_A1708.
- H2O + Phosphoenolpyruvate + D-Erythrose4-phosphate → Phosphate + DAHP in the cytosol. 2-Deoxy-D-Arabino-Heptulosonate 7-Phosphate Synthetase, Mitochondrial (EC 2.5.1.54, 4.1.2.15), no gene assigned.
- DAHP → Phosphate + 5-Dehydroquinate in the cytosol. 3-Dehydroquinate-Synthase-Rxn.D (EC 4.2.3.4), encoded by pmz:HMPREF0659_A7146.

Genes: daa:AKL17_1428, pfus:ADJ77_04100, emg:BBD33_02220, pit:PIN17_A0738, pdn:HMPREF9137_1471, pmz:HMPREF0659_A6714, ptp:RCA23_c30470, pje:CRM71_03080, mdv:C5Q96_00430, pit:PIN17_A1708, poc:NCTC13071_01925, poc:NCTC13071_00438, pmz:HMPREF0659_A7146